Cardiolipin Biosynthesis CL(18:1(11Z)/18:1(9Z)/18:1(9Z)/18:1(9Z)) (SMP0028616, PW029493)

Organism: Homo sapiens
Category: Metabolic

Summary:
Cardiolipin (CL) is an important component of the inner mitochondrial membrane where it constitutes about 20% of the total lipid composition. It is essential for the optimal function of numerous enzymes that are involved in mitochondrial energy metabolism. (Wikipedia) Cardiolipin biosynthesis occurs mainly in the mitochondria, but there also exists an alternative synthesis route for CDP-diacylglycerol that takes place in the endoplasmic reticulum. This second route may supplement this pathway. All membrane-localized enzymes are coloured dark green in the image. First, dihydroxyacetone phosphate (or glycerone phosphate) from glycolysis is used by the cytosolic enzyme glycerol-3-phosphate dehydrogenase [NAD(+)] to synthesize sn-glycerol 3-phosphate. Second, the mitochondrial outer membrane enzyme glycerol-3-phosphate acyltransferase esterifies an acyl-group to the sn-1 position of sn-glycerol 3-phosphate to form 1-acyl-sn-glycerol 3-phosphate (lysophosphatidic acid or LPA). Third, the enzyme 1-acyl-sn-glycerol-3-phosphate acyltransferase converts LPA into phosphatidic acid (PA or 1,2-diacyl-sn-glycerol 3-phosphate) by esterifying an acyl-group to the sn-2 position of the glycerol backbone. PA is then transferred to the inner mitochondrial membrane to continue cardiolipin synthesis. Fourth, magnesium-dependent phosphatidate cytidylyltransferase catalyzes the conversion of PA into CDP-diacylglycerol. Fifth, CDP-diacylglycerol--glycerol-3-phosphate 3-phosphatidyltransferase synthesizes phosphatidylglycerophosphate (PGP). Sixth, phosphatidylglycerophosphatase and protein-tyrosine phosphatase dephosphorylates PGP to form phosphatidylglycerol (PG). Last, cardiolipin synthase catalyzes the synthesis of cardiolipin by transferring a phosphatidyl group from a second CDP-diacylglycerol to PG. It requires a divalent metal cation cofactor.

Steps:
1. NADH + Dihydroxyacetone phosphate + Hydrogen Ion => NAD + Glycerol 3-phosphate; catalysed by Glycerol-3-phosphate dehydrogenase [NAD(+)], cytoplasmic (GPD1)
2. Glycerol 3-phosphate + cis-Vaccenoyl-CoA => Coenzyme A + LPA(18:1(11Z)/0:0); catalysed by Glycerol-3-phosphate acyltransferase 1, mitochondrial (GPAM)
3. Oleoyl-CoA + LPA(18:1(11Z)/0:0) => Coenzyme A + PA(18:1(11Z)/18:1(9Z)); catalysed by 1-acyl-sn-glycerol-3-phosphate acyltransferase epsilon (AGPAT5)
4. Cytidine triphosphate + PA(18:1(11Z)/18:1(9Z)) => CDP-DG(18:1(11Z)/18:1(9Z)) + Pyrophosphate; catalysed by Phosphatidate cytidylyltransferase 2 (CDS2); EC 2.7.7.41
5. CDP-DG(18:1(11Z)/18:1(9Z)) + Glycerol 3-phosphate => Cytidine monophosphate + PGP(18:1(11Z)/18:1(9Z)); catalysed by CDP-diacylglycerol--glycerol-3-phosphate 3-phosphatidyltransferase, mitochondrial (PGS1); EC 2.7.8.5
6. PGP(18:1(11Z)/18:1(9Z)) + Water => PG(18:1(11Z)/18:1(9Z)) + Phosphate; catalysed by Phosphatidylglycerophosphatase and protein-tyrosine phosphatase 1 (PTPMT1)
7. CDP-DG(18:1(9Z)/18:1(9Z)) + PG(18:1(11Z)/18:1(9Z)) => Cytidine monophosphate + CL(18:1(11Z)/18:1(9Z)/18:1(9Z)/18:1(9Z)); catalysed by Cardiolipin synthase (CRLS1)

Linked pathways:
Glycolysis via Dihydroxyacetone phosphate

Proteins:
Phosphatidate cytidylyltransferase 2 (CDS2, O95674); Cardiolipin synthase (CRLS1, Q9UJA2); CDP-diacylglycerol--glycerol-3-phosphate 3-phosphatidyltransferase, mitochondrial (PGS1, Q32NB8); Glycerol-3-phosphate acyltransferase 1, mitochondrial (GPAM, Q9HCL2); Glycerol-3-phosphate dehydrogenase [NAD(+)], cytoplasmic (GPD1, P21695); Phosphatidylglycerophosphatase and protein-tyrosine phosphatase 1 (PTPMT1, Q8WUK0); 1-acyl-sn-glycerol-3-phosphate acyltransferase epsilon (AGPAT5, Q9NUQ2)

Metabolites:
CDP-DG(18:1(11Z)/18:1(9Z)); CDP-DG(18:1(9Z)/18:1(9Z)); CL(18:1(11Z)/18:1(9Z)/18:1(9Z)/18:1(9Z)); Coenzyme A; Cytidine monophosphate; Cytidine triphosphate; Dihydroxyacetone phosphate; Glycerol 3-phosphate; Hydrogen Ion; LPA(18:1(11Z)/0:0); NAD; NADH; Oleoyl-CoA; PA(18:1(11Z)/18:1(9Z)); PG(18:1(11Z)/18:1(9Z)); PGP(18:1(11Z)/18:1(9Z)); Phosphate; Pyrophosphate; Water; cis-Vaccenoyl-CoA

References:
PMID 16678169, PMID 21173190, PMID 22409430, PMID 18238778, PMID 16460752, PMID 24549054, PMID 7772607, PMID 14702039, PMID 17974005